One subsystem of Generated by homology with MetaCyc database (JunGeng/Microbiota-D3), a genome-scale metabolic model of Bacteroides caccae: 5 reactions and 7 genes.

reaction | equation | compartment | EC | gene rule | PMID
2,3-bisphosphoglycerate-independent phosphoglycerate mutase;2,3-bisphosphoglycerate-dependent phosphoglycerate mutase;cofactor-independent phosphoglycerate mutase | 2-phospho-D-glycerate ⇌ 3-phospho-D-glycerate | system | 5.4.2.12 | WP_005677100.1 or WP_005679249.1 | -
phosphoglycerate kinase;3-phosphoglycerate kinase | ATP + 3-phospho-D-glycerate ⇌ ADP + 3-phospho-D-glyceroyl-phosphate | system | 2.7.2.3 | WP_005678423.1 | -
enolase;phosphoglycerate enolase;phosphopyruvate hydratase | 2-phospho-D-glycerate ⇌ phosphoenolpyruvate + H2O | system | 4.2.1.11 | WP_005677550.1 | -
pyruvate kinase | ADP + phosphoenolpyruvate + H+ → ATP + pyruvate | system | 2.7.1.40 | WP_005675228.1 | -
pyruvate dehydrogenase | CoA + NAD+ + pyruvate → acetyl-CoA + CO2 + NADH | system | - | WP_005676808.1 or WP_005677834.1 | -

Subsystem: 1-butanol autotrophic biosynthesis (engineered)